Biosynthesis of secondary metabolites - Sideroxydans sp. CL21
KEGG pathway side01110
Organism: Sideroxydans sp. CL21 (Prokaryotes > Bacteria > Pseudomonadota > Betaproteobacteria)
Derived from the reference map by orthology, which does not show that the pathway is active here.
Class: Pathway map

Threonine biosynthesis, aspartate => homoserine => threonine (module M00018, partly present):
(1) L-Aspartate <=> 4-Phospho-L-aspartate. Reaction R00480. No gene is listed for this step.
(2) 4-Phospho-L-aspartate <=> L-Aspartate 4-semialdehyde. Reaction R02291. No gene is listed for this step.
(3) L-Aspartate 4-semialdehyde <=> L-Homoserine. L-Homoserine + NAD+ <=> L-Aspartate 4-semialdehyde + NADH + H+ (R01773, EC 1.1.1.3). Catalysed by homoserine dehydrogenase: source:FIG (SIDCL21_0759). Alternatively: L-Homoserine + NADP+ <=> L-Aspartate 4-semialdehyde + NADPH + H+ (R01775, EC 1.1.1.3). Catalysed by homoserine dehydrogenase: source:FIG.
(4) L-Homoserine <=> O-Phospho-L-homoserine. ATP + L-Homoserine <=> ADP + O-Phospho-L-homoserine (R01771, EC 2.7.1.39). Catalysed by homoserine kinase type II: source:FIG (SIDCL21_0116).
(5) O-Phospho-L-homoserine <=> L-Threonine. O-Phospho-L-homoserine + H2O <=> L-Threonine + Orthophosphate (R01466, EC 4.2.3.1). Catalysed by threonine synthase: source:FIG (SIDCL21_0760).

Ornithine-ammonia cycle (module M00978, partly present):
(1) Ammonia <=> L-Glutamine. ATP + L-Glutamate + Ammonia <=> ADP + Orthophosphate + L-Glutamine (R00253, EC 6.3.1.2). Catalysed by glutamine synthetase: source:FIG (SIDCL21_3573).
(2) L-Glutamine <=> Carbamoyl phosphate. 2 ATP + L-Glutamine + HCO3- + H2O <=> 2 ADP + Orthophosphate + L-Glutamate + Carbamoyl phosphate (R00575, EC 6.3.5.5). Catalysed by carbamoyl-phosphate synthase small subunit: source:FIG (SIDCL21_2447).
(3) Carbamoyl phosphate <=> L-Citrulline. Reaction R01398. No gene is listed for this step.
(4) L-Citrulline <=> N-(L-Arginino)succinate. ATP + L-Citrulline + L-Aspartate <=> AMP + Diphosphate + N-(L-Arginino)succinate (R01954, EC 6.3.4.5). Catalysed by argininosuccinate synthase: source:FIG (SIDCL21_2477).
(5) N-(L-Arginino)succinate <=> L-Arginine. N-(L-Arginino)succinate <=> Fumarate + L-Arginine (R01086, EC 4.3.2.1). Catalysed by argininosuccinate lyase: source:FIG (SIDCL21_0165).
(6) L-Arginine <=> CO2 + Ammonia. Reaction R13308. No gene is listed for this step.

C10-C20 isoprenoid biosynthesis, bacteria (module M00364, partly present):
(1) Dimethylallyl diphosphate + Isopentenyl diphosphate <=> Geranyl diphosphate. Dimethylallyl diphosphate + Isopentenyl diphosphate <=> Diphosphate + Geranyl diphosphate (R01658, EC 2.5.1.1). Catalysed by farnesyl diphosphate synthase: source:FIG (SIDCL21_2906).
(2) Geranyl diphosphate + Isopentenyl diphosphate <=> trans,trans-Farnesyl diphosphate. Geranyl diphosphate + Isopentenyl diphosphate <=> Diphosphate + trans,trans-Farnesyl diphosphate (R02003, EC 2.5.1.10). Catalysed by farnesyl diphosphate synthase: source:FIG.
(3) trans,trans-Farnesyl diphosphate + Isopentenyl diphosphate <=> Geranylgeranyl diphosphate. Reaction R02061. No gene is listed for this step.

Further reactions:
Pyruvate <=> (S)-2-Acetolactate. (S)-2-Acetolactate + CO2 <=> 2 Pyruvate (R00226, EC 2.2.1.6). Catalysed by acetolactate synthase I/II/III large subunit: source:FIG (SIDCL21_0858).
2-Oxobutanoate <=> (S)-2-Aceto-2-hydroxybutanoate. Pyruvate + 2-Oxobutanoate <=> (S)-2-Aceto-2-hydroxybutanoate + CO2 (R08648, EC 2.2.1.6). Catalysed by acetolactate synthase I/II/III large subunit: source:FIG.
1-(5-Phospho-D-ribosyl)-ATP <=> Phosphoribosyl-AMP. 1-(5-Phospho-D-ribosyl)-ATP + H2O <=> Phosphoribosyl-AMP + Diphosphate (R04035, EC 3.6.1.31). Catalysed by phosphoribosyl-ATP pyrophosphohydrolase: source:FIG (SIDCL21_3009).
D-erythro-1-(Imidazol-4-yl)glycerol 3-phosphate <=> 3-(Imidazol-4-yl)-2-oxopropyl phosphate. D-erythro-1-(Imidazol-4-yl)glycerol 3-phosphate <=> 3-(Imidazol-4-yl)-2-oxopropyl phosphate + H2O (R03457, EC 4.2.1.19). Catalysed by imidazoleglycerol-phosphate dehydratase: source:FIG (SIDCL21_3014).
L-Glutamate <=> L-Glutamyl-tRNA(Glu). tRNA(Glu) + L-Glutamate + ATP <=> L-Glutamyl-tRNA(Glu) + Diphosphate + AMP (R05578, EC 6.1.1.17). Catalysed by glutamyl-tRNA synthetase: source:FIG (SIDCL21_1764).
Uroporphyrinogen III <=> Coproporphyrinogen III. Uroporphyrinogen III <=> Coproporphyrinogen III + 4 CO2 (R03197, EC 4.1.1.37). Catalysed by uroporphyrinogen decarboxylase: source:FIG (SIDCL21_3590).
Coproporphyrinogen III <=> Protoporphyrinogen IX. Coproporphyrinogen III + Oxygen <=> Protoporphyrinogen IX + 2 CO2 + 2 H2O (R03220, EC 1.3.3.3). Catalysed by coproporphyrinogen III oxidase: source:FIG (SIDCL21_0224).
D-Ribulose 1,5-bisphosphate <=> 2-Phosphoglycolate + 3-Phospho-D-glycerate. D-Ribulose 1,5-bisphosphate + Oxygen <=> 3-Phospho-D-glycerate + 2-Phosphoglycolate (R03140, EC 4.1.1.39). Catalysed by ribulose-bisphosphate carboxylase small chain: source:FIG (SIDCL21_2618).
Glycolate + Oxygen <=> Glyoxylate + Hydrogen peroxide (R00475, EC 1.1.3.15). Catalysed by glycolate dehydrogenase iron-sulfur subunit: source:FIG (SIDCL21_0783).
Glyoxylate + L-Glutamate <=> 2-Oxoglutarate + Glycine. Glycine + 2-Oxoglutarate <=> Glyoxylate + L-Glutamate (R00372, EC 2.6.1.44). Catalysed by alanine-glyoxylate transaminase / serine-glyoxylate transaminase / serine-pyruvate transaminase: source:FIG (SIDCL21_0763).
L-Serine + Glyoxylate <=> Hydroxypyruvate + Glycine (R00588, EC 2.6.1.45). Catalysed by alanine-glyoxylate transaminase / serine-glyoxylate transaminase / serine-pyruvate transaminase: source:FIG.
Hydroxypyruvate <=> D-Glycerate. D-Glycerate + NAD+ <=> Hydroxypyruvate + NADH + H+ (R01388, EC 1.1.1.29). Catalysed by glycerate dehydrogenase: source:FIG (SIDCL21_0779).
Glycine <=> Ammonia. Glycine + Tetrahydrofolate + NAD+ <=> 5,10-Methylenetetrahydrofolate + Ammonia + CO2 + NADH + H+ (R01221, EC 1.4.1.27). Catalysed by dihydrolipoyl dehydrogenase: source:FIG (SIDCL21_0535); glycine cleavage system T protein (aminomethyltransferase): source:FIG (SIDCL21_0098); glycine cleavage system H protein: source:FIG (SIDCL21_0097).
2,5-Diamino-6-(5-phospho-D-ribosylamino)pyrimidin-4(3H)-one <=> 5-Amino-6-(5'-phosphoribosylamino)uracil. 2,5-Diamino-6-(5-phospho-D-ribosylamino)pyrimidin-4(3H)-one + H2O <=> 5-Amino-6-(5'-phosphoribosylamino)uracil + Ammonia (R03459, EC 3.5.4.26). Catalysed by diaminohydroxyphosphoribosylaminopyrimidine deaminase / 5-amino-6-(5-phosphoribosylamino)uracil reductase: source:FIG (SIDCL21_2988).
5-Amino-6-(5'-phosphoribosylamino)uracil <=> 5-Amino-6-(5'-phospho-D-ribitylamino)uracil. 5-Amino-6-(5'-phospho-D-ribitylamino)uracil + NADP+ <=> 5-Amino-6-(5'-phosphoribosylamino)uracil + NADPH + H+ (R03458, EC 1.1.1.193). Catalysed by diaminohydroxyphosphoribosylaminopyrimidine deaminase / 5-amino-6-(5-phosphoribosylamino)uracil reductase: source:FIG.
5-Amino-6-(1-D-ribitylamino)uracil + L-3,4-Dihydroxybutan-2-one 4-phosphate <=> 6,7-Dimethyl-8-(D-ribityl)lumazine. 5-Amino-6-(1-D-ribitylamino)uracil + L-3,4-Dihydroxybutan-2-one 4-phosphate <=> 6,7-Dimethyl-8-(D-ribityl)lumazine + 2 H2O + Orthophosphate (R04457, EC 2.5.1.78). Catalysed by 6,7-dimethyl-8-ribityllumazine synthase: source:FIG (SIDCL21_2983).
Riboflavin <=> FMN. ATP + Riboflavin <=> ADP + FMN (R00549, EC 2.7.1.26). Catalysed by riboflavin kinase / FMN adenylyltransferase: source:FIG (SIDCL21_2260).
FMN <=> FAD. ATP + FMN <=> Diphosphate + FAD (R00161, EC 2.7.7.2). Catalysed by riboflavin kinase / FMN adenylyltransferase: source:FIG.
Demethylmenaquinol <=> Menaquinol. Demethylmenaquinol + S-Adenosyl-L-methionine <=> Menaquinol + S-Adenosyl-L-homocysteine (R09736, EC 2.1.1.163). Catalysed by demethylmenaquinone methyltransferase / 2-methoxy-6-polyprenyl-1,4-benzoquinol methylase: source:FIG (SIDCL21_0290).
Chorismate <=> 4-Hydroxybenzoate. 4-Hydroxybenzoate + Pyruvate <=> Chorismate (R01302, EC 4.1.3.40). Catalysed by chorismate lyase / 3-hydroxybenzoate synthase: source:FIG (SIDCL21_0299).
4-Hydroxy-3-polyprenylbenzoate <=> 2-Polyprenylphenol. 2-Polyprenylphenol + CO2 <=> 4-Hydroxy-3-polyprenylbenzoate (R04985, EC 4.1.1.98). Catalysed by 4-hydroxy-3-polyprenylbenzoate decarboxylase: source:FIG (SIDCL21_0149).
2-Methoxy-6-all-trans-polyprenyl-1,4-benzoquinol <=> 5-Methoxy-2-methyl-3-(all-trans-polyprenyl)benzene-1,4-diol. S-Adenosyl-L-methionine + 2-Methoxy-6-all-trans-polyprenyl-1,4-benzoquinol <=> S-Adenosyl-L-homocysteine + 5-Methoxy-2-methyl-3-(all-trans-polyprenyl)benzene-1,4-diol (R09737, EC 2.1.1.201). Catalysed by demethylmenaquinone methyltransferase / 2-methoxy-6-polyprenyl-1,4-benzoquinol methylase: source:FIG.
D-Fructose 6-phosphate <=> D-Mannose 6-phosphate. D-Mannose 6-phosphate <=> D-Fructose 6-phosphate (R00772, EC 5.3.1.8). Catalysed by mannose-1-phosphate guanylyltransferase / mannose-6-phosphate isomerase: source:FIG (SIDCL21_0067), source:FIG (SIDCL21_1033).
D-Mannose 6-phosphate <=> D-Mannose 1-phosphate (R01818, EC 5.4.2.8). Catalysed by phosphomannomutase / phosphoglucomutase: source:FIG (SIDCL21_2270).
D-Mannose 1-phosphate <=> GDP-mannose. GTP + D-Mannose 1-phosphate <=> Diphosphate + GDP-mannose (R00885, EC 2.7.7.13). Catalysed by mannose-1-phosphate guanylyltransferase / mannose-6-phosphate isomerase: source:FIG.
1-Deoxy-D-xylulose 5-phosphate <=> 2-C-Methyl-D-erythritol 4-phosphate. 2-C-Methyl-D-erythritol 4-phosphate + NADP+ <=> 1-Deoxy-D-xylulose 5-phosphate + NADPH + H+ (R05688, EC 1.1.1.267). Catalysed by 1-deoxy-D-xylulose-5-phosphate reductoisomerase: source:FIG (SIDCL21_2020).
1-Hydroxy-2-methyl-2-butenyl 4-diphosphate <=> Isopentenyl diphosphate. 1-Hydroxy-2-methyl-2-butenyl 4-diphosphate + 2 Reduced ferredoxin + 2 H+ <=> Isopentenyl diphosphate + 2 Oxidized ferredoxin + H2O (R05884, EC 1.17.7.4). Catalysed by 4-hydroxy-3-methylbut-2-en-1-yl diphosphate reductase: source:FIG (SIDCL21_2257).
Anthraniloyl-CoA <=> 2-Methylquinolin-4-ol. Anthraniloyl-CoA + 2 Malonyl-CoA <=> 2-Methylquinolin-4-ol + 3 CO2 + 3 CoA (R12049, EC 2.3.1.-). Catalysed by acyl carrier protein: source:FIG (SIDCL21_2425).
L-Methionine <=> S-Adenosyl-L-methionine. Orthophosphate + Diphosphate + S-Adenosyl-L-methionine <=> ATP + L-Methionine + H2O (R00177, EC 2.5.1.6). Catalysed by S-adenosylmethionine synthetase: source:FIG (SIDCL21_0146).
(2S,4S)-4-Hydroxy-2,3,4,5-tetrahydrodipicolinate <=> 2,3,4,5-Tetrahydrodipicolinate. 2,3,4,5-Tetrahydrodipicolinate + NAD+ + H2O <=> (2S,4S)-4-Hydroxy-2,3,4,5-tetrahydrodipicolinate + NADH + H+ (R04198, EC 1.17.1.8). Catalysed by 4-hydroxy-tetrahydrodipicolinate reductase: source:FIG (SIDCL21_2450).
(2S,4S)-4-Hydroxy-2,3,4,5-tetrahydrodipicolinate <=> 2,3,4,5-Tetrahydrodipicolinate. 2,3,4,5-Tetrahydrodipicolinate + NADP+ + H2O <=> (2S,4S)-4-Hydroxy-2,3,4,5-tetrahydrodipicolinate + NADPH + H+ (R04199, EC 1.17.1.8). Catalysed by 4-hydroxy-tetrahydrodipicolinate reductase: source:FIG.
2-Dehydro-3-deoxy-D-arabino-heptonate 7-phosphate <=> 3-Dehydroquinate. 2-Dehydro-3-deoxy-D-arabino-heptonate 7-phosphate <=> 3-Dehydroquinate + Orthophosphate (R03083, EC 4.2.3.4). Catalysed by shikimate kinase / 3-dehydroquinate synthase: source:FIG (SIDCL21_3594).
3-Dehydroshikimate <=> Shikimate. Shikimate + NADP+ <=> 3-Dehydroshikimate + NADPH + H+ (R02413, EC 1.1.1.25). Catalysed by shikimate dehydrogenase: source:FIG (SIDCL21_3174).
Shikimate <=> Shikimate 3-phosphate. ATP + Shikimate <=> ADP + Shikimate 3-phosphate (R02412, EC 2.7.1.71). Catalysed by shikimate kinase / 3-dehydroquinate synthase: source:FIG.
5-O-(1-Carboxyvinyl)-3-phosphoshikimate <=> Chorismate. 5-O-(1-Carboxyvinyl)-3-phosphoshikimate <=> Chorismate + Orthophosphate (R01714, EC 4.2.3.5). Catalysed by chorismate synthase: source:FIG (SIDCL21_0277).
(S)-Malate <=> Glyoxylate. (S)-Malate + CoA <=> Acetyl-CoA + H2O + Glyoxylate (R00472, EC 2.3.3.9). Catalysed by malate synthase: source:FIG (SIDCL21_0780).
D-Glucose 1-phosphate <=> ADP-glucose. ATP + D-Glucose 1-phosphate <=> Diphosphate + ADP-glucose (R00948, EC 2.7.7.27). Catalysed by glucose-1-phosphate adenylyltransferase: source:FIG (SIDCL21_1597).
Amylose <=> Starch (R02110, EC 2.4.1.18). Catalysed by 1,4-alpha-glucan branching enzyme: source:FIG (SIDCL21_1594).
3-Methyl-2-oxobutanoic acid <=> 2-Dehydropantoate. 5,10-Methylenetetrahydrofolate + 3-Methyl-2-oxobutanoic acid + H2O <=> Tetrahydrofolate + 2-Dehydropantoate (R01226, EC 2.1.2.11). Catalysed by 3-methyl-2-oxobutanoate hydroxymethyltransferase: source:FIG (SIDCL21_2595).
dTDP-glucose <=> dTDP-4-oxo-6-deoxy-D-glucose. dTDP-glucose <=> dTDP-4-oxo-6-deoxy-D-glucose + H2O (R06513, EC 4.2.1.46). Catalysed by dTDP-glucose 4,6-dehydratase: source:FIG (SIDCL21_0063).
dTDP-4-dehydro-beta-L-rhamnose <=> dTDP-L-rhamnose. dTDP-L-rhamnose + NADP+ <=> dTDP-4-dehydro-beta-L-rhamnose + NADPH + H+ (R02777, EC 1.1.1.133). Catalysed by dTDP-4-dehydrorhamnose reductase: source:FIG (SIDCL21_0060).
trans,trans-Farnesyl diphosphate <=> di-trans,poly-cis-Undecaprenyl diphosphate. trans,trans-Farnesyl diphosphate + 8 Isopentenyl diphosphate <=> di-trans,poly-cis-Undecaprenyl diphosphate + 8 Diphosphate (R06447, EC 2.5.1.31). Catalysed by undecaprenyl diphosphate synthase: source:FIG (SIDCL21_2022).
S-Farnesyl protein <=> Protein C-terminal S-farnesyl-L-cysteine. S-Farnesyl protein + H2O <=> Protein C-terminal S-farnesyl-L-cysteine + Peptide (R09845, EC 3.4.24.84). Catalysed by STE24 endopeptidase: source:FIG (SIDCL21_2457).
Acetyl-CoA <=> Malonyl-CoA. ATP + Acetyl-CoA + HCO3- <=> ADP + Orthophosphate + Malonyl-CoA (R00742, EC 6.4.1.2). Catalysed by acetyl-CoA carboxylase, biotin carboxylase subunit: source:FIG (SIDCL21_0101); acetyl-CoA carboxylase biotin carboxyl carrier protein: source:FIG (SIDCL21_0102).
Pyruvate <=> Phosphoenolpyruvate. ATP + Pyruvate + H2O <=> AMP + Phosphoenolpyruvate + Orthophosphate (R00199, EC 2.7.9.2). Catalysed by pyruvate, water dikinase: source:FIG (SIDCL21_0564).
Pyruvate <=> Acetyl-CoA. Pyruvate + CoA + NAD+ <=> Acetyl-CoA + CO2 + NADH + H+ (R00209, EC 1.2.1.104). Catalysed by pyruvate dehydrogenase E1 component: source:FIG (SIDCL21_3459); dihydrolipoyl dehydrogenase: source:FIG; pyruvate dehydrogenase E2 component (dihydrolipoyllysine-residue acetyltransferase): source:FIG (SIDCL21_3460).
Dimethylallyl diphosphate <=> tRNA containing 6-isopentenyladenosine. Dimethylallyl diphosphate + tRNA adenine <=> Diphosphate + tRNA containing 6-isopentenyladenosine (R01122, EC 2.5.1.75). Catalysed by tRNA dimethylallyltransferase: source:FIG (SIDCL21_1406).
Dimethylallyl diphosphate <=> 1-Hydroxy-2-methyl-2-butenyl 4-diphosphate. Dimethylallyl diphosphate + 2 Oxidized ferredoxin + H2O <=> 1-Hydroxy-2-methyl-2-butenyl 4-diphosphate + 2 Reduced ferredoxin + 2 H+ (R08210, EC 1.17.7.4). Catalysed by 4-hydroxy-3-methylbut-2-en-1-yl diphosphate reductase: source:FIG.
Menaquinone <=> Menaquinol. Menaquinone + H+ + NADH <=> Menaquinol + NAD+ (R02964, EC 1.6.5.2). Catalysed by NAD(P)H dehydrogenase (quinone): source:FIG (SIDCL21_0020); NAD(P)H dehydrogenase (quinone): source:FIG (SIDCL21_0739).
Phylloquinol <=> Phylloquinone. Phylloquinone + NADH + H+ <=> Phylloquinol + NAD+ (R03816, EC 1.6.5.2). Catalysed by NAD(P)H dehydrogenase (quinone): source:FIG; NAD(P)H dehydrogenase (quinone): source:FIG.
2-Oxoglutarate <=> Succinyl-CoA. 2-Oxoglutarate + CoA + NAD+ <=> Succinyl-CoA + CO2 + NADH + H+ (R08549, EC 1.2.1.105). Catalysed by 2-oxoglutarate dehydrogenase E1 component: source:FIG (SIDCL21_2063); dihydrolipoyl dehydrogenase: source:FIG.
L-Glutamate <=> 2-Oxoglutarate. 2 L-Glutamate + NADP+ <=> L-Glutamine + 2-Oxoglutarate + NADPH + H+ (R00114, EC 1.4.1.13). Catalysed by glutamate synthase (NADPH) large chain: source:FIG (SIDCL21_3592).
L-Glutamate <=> N-Acetyl-L-glutamate. Acetyl-CoA + L-Glutamate <=> CoA + N-Acetyl-L-glutamate (R00259, EC 2.3.1.1). Catalysed by amino-acid N-acetyltransferase: source:FIG (SIDCL21_0031).
N-Acetyl-L-glutamate <=> N-Acetyl-L-glutamate 5-phosphate. ATP + N-Acetyl-L-glutamate <=> ADP + N-Acetyl-L-glutamate 5-phosphate (R02649, EC 2.7.2.8). Catalysed by acetylglutamate kinase: source:FIG (SIDCL21_2858).
Uroporphyrinogen I <=> Coproporphyrinogen I. Uroporphyrinogen I <=> Coproporphyrinogen I + 4 CO2 (R04972, EC 4.1.1.37). Catalysed by uroporphyrinogen decarboxylase: source:FIG.
3-Phospho-D-glycerate <=> 3-Phosphonooxypyruvate. 3-Phospho-D-glycerate + NAD+ <=> 3-Phosphonooxypyruvate + NADH + H+ (R01513, EC 1.1.1.95). Catalysed by D-3-phosphoglycerate dehydrogenase / 2-oxoglutarate reductase: source:FIG (SIDCL21_1298).
L-Serine <=> O-Phospho-L-serine. O-Phospho-L-serine + H2O <=> L-Serine + Orthophosphate (R00582, EC 3.1.3.3). Catalysed by phosphoserine phosphatase: source:FIG (SIDCL21_0735).
L-Cystathionine <=> L-Homocysteine. L-Cystathionine + H2O <=> L-Homocysteine + Ammonia + Pyruvate (R01286, EC 4.4.1.13). Catalysed by cysteine-S-conjugate beta-lyase: source:FIG (SIDCL21_0737).
D-Glycerate <=> 2-Phospho-D-glycerate. D-Glycerate + ATP <=> 2-Phospho-D-glycerate + ADP (R08572, EC 2.7.1.165). Catalysed by glycerate 2-kinase: source:FIG (SIDCL21_0762).
Ammonia <=> L-Glutamine. L-Glutamine + H2O <=> L-Glutamate + Ammonia (R00256, EC 6.3.5.5). Catalysed by carbamoyl-phosphate synthase small subunit: source:FIG.
1,2-Diacyl-sn-glycerol <=> Phosphatidate. ATP + 1,2-Diacyl-sn-glycerol <=> ADP + Phosphatidate (R02240, EC 2.7.1.107). Catalysed by diacylglycerol kinase (ATP): source:FIG (SIDCL21_0584).
Phosphatidylcholine <=> (9Z,12Z,15Z)-Octadecatrienoic acid. Phosphatidylcholine + H2O <=> 1-Acyl-sn-glycero-3-phosphocholine + (9Z,12Z,15Z)-Octadecatrienoic acid (R07859, EC 3.1.1.4). Catalysed by phospholipase A1/A2: source:FIG (SIDCL21_3356).
Phosphatidylcholine <=> (9Z,12Z,15Z)-Octadecatrienoic acid. Phosphatidylcholine + H2O <=> 2-Acyl-sn-glycero-3-phosphocholine + (9Z,12Z,15Z)-Octadecatrienoic acid (R07860, EC 3.1.1.32). Catalysed by phospholipase A1/A2: source:FIG.
Phosphatidylethanolamine <=> Phosphatidyl-N-methylethanolamine. S-Adenosyl-L-methionine + Phosphatidylethanolamine <=> S-Adenosyl-L-homocysteine + Phosphatidyl-N-methylethanolamine (R02056, EC 2.1.1.17). Catalysed by phosphatidylethanolamine/phosphatidyl-N-methylethanolamine N-methyltransferase: source:FIG (SIDCL21_0241).
Phosphatidyl-N-methylethanolamine <=> Phosphatidyl-N-dimethylethanolamine. S-Adenosyl-L-methionine + Phosphatidyl-N-methylethanolamine <=> S-Adenosyl-L-homocysteine + Phosphatidyl-N-dimethylethanolamine (R03424, EC 2.1.1.71). Catalysed by phosphatidylethanolamine/phosphatidyl-N-methylethanolamine N-methyltransferase: source:FIG.
Phosphatidyl-N-dimethylethanolamine <=> Phosphatidylcholine. S-Adenosyl-L-methionine + Phosphatidyl-N-dimethylethanolamine <=> S-Adenosyl-L-homocysteine + Phosphatidylcholine (R01320, EC 2.1.1.71). Catalysed by phosphatidylethanolamine/phosphatidyl-N-methylethanolamine N-methyltransferase: source:FIG.
L-Glutamate 5-semialdehyde <=> L-Glutamyl 5-phosphate. L-Glutamate 5-semialdehyde + Orthophosphate + NADP+ <=> L-Glutamyl 5-phosphate + NADPH + H+ (R03313, EC 1.2.1.41). Catalysed by glutamate-5-semialdehyde dehydrogenase: source:FIG (SIDCL21_0536).
S-Adenosylmethioninamine + Putrescine <=> Spermidine. S-Adenosylmethioninamine + Putrescine <=> 5'-Methylthioadenosine + Spermidine (R01920, EC 2.5.1.16). Catalysed by spermidine synthase: source:FIG (SIDCL21_1111).
sn-Glycerol 3-phosphate <=> 1-Acyl-sn-glycerol 3-phosphate. Acyl phosphate + sn-Glycerol 3-phosphate <=> 1-Acyl-sn-glycerol 3-phosphate + Orthophosphate (R12241, EC 2.3.1.275). Catalysed by acyl phosphate:glycerol-3-phosphate acyltransferase: source:FIG (SIDCL21_0283).
D-Ribulose 5-phosphate <=> D-Xylulose 5-phosphate (R01529, EC 5.1.3.1). Catalysed by ribulose-phosphate 3-epimerase: source:FIG (SIDCL21_0206).
2-Polyprenyl-6-methoxy-1,4-benzoquinone <=> 2-Polyprenyl-3-methyl-6-methoxy-1,4-benzoquinone. 2-Polyprenyl-6-methoxy-1,4-benzoquinone + S-Adenosyl-L-methionine <=> 2-Polyprenyl-3-methyl-6-methoxy-1,4-benzoquinone + S-Adenosyl-L-homocysteine (R08774). Catalysed by demethylmenaquinone methyltransferase / 2-methoxy-6-polyprenyl-1,4-benzoquinol methylase: source:FIG.
D-Glyceraldehyde 3-phosphate <=> Glycerone phosphate (R01015, EC 5.3.1.1). Catalysed by triosephosphate isomerase (TIM): source:FIG (SIDCL21_2428).
D-Glyceraldehyde 3-phosphate + D-Fructose 6-phosphate <=> D-Erythrose 4-phosphate + D-Xylulose 5-phosphate. D-Fructose 6-phosphate + D-Glyceraldehyde 3-phosphate <=> D-Erythrose 4-phosphate + D-Xylulose 5-phosphate (R01067, EC 2.2.1.1). Catalysed by transketolase: source:FIG (SIDCL21_3424).
D-Glyceraldehyde 3-phosphate + Sedoheptulose 7-phosphate <=> D-Xylulose 5-phosphate + D-Ribose 5-phosphate. Sedoheptulose 7-phosphate + D-Glyceraldehyde 3-phosphate <=> D-Ribose 5-phosphate + D-Xylulose 5-phosphate (R01641, EC 2.2.1.1). Catalysed by transketolase: source:FIG.
2-Oxoadipate <=> Glutaryl-CoA. 2-Oxoadipate + CoA + NAD+ <=> Glutaryl-CoA + CO2 + NADH + H+ (R01933, EC 1.2.1.-). Catalysed by dihydrolipoyl dehydrogenase: source:FIG.
D-Glucose 1-phosphate <=> alpha-D-Glucose 6-phosphate (R00959, EC 5.4.2.2). Catalysed by phosphomannomutase / phosphoglucomutase: source:FIG.
alpha-D-Glucose 6-phosphate <=> beta-D-Glucose 6-phosphate (R02739, EC 5.3.1.9). Catalysed by glucose-6-phosphate isomerase: source:FIG (SIDCL21_1595).
beta-D-Glucose 6-phosphate <=> D-Glucono-1,5-lactone 6-phosphate. beta-D-Glucose 6-phosphate + NADP+ <=> D-Glucono-1,5-lactone 6-phosphate + NADPH + H+ (R02736, EC 1.1.1.363, 1.1.1.49). Catalysed by glucose-6-phosphate 1-dehydrogenase: source:FIG (SIDCL21_3409).
6-Phospho-D-gluconate <=> D-Ribulose 5-phosphate. 6-Phospho-D-gluconate + NADP+ <=> D-Ribulose 5-phosphate + CO2 + NADPH + H+ (R01528, EC 1.1.1.44). Catalysed by 6-phosphogluconate dehydrogenase: source:FIG (SIDCL21_1340).
6-Phospho-D-gluconate <=> D-Ribulose 5-phosphate. 6-Phospho-D-gluconate + NAD+ <=> D-Ribulose 5-phosphate + CO2 + NADH + H+ (R10221, EC 1.1.1.343). Catalysed by 6-phosphogluconate dehydrogenase: source:FIG.
beta-D-Glucose 6-phosphate <=> D-Glucono-1,5-lactone 6-phosphate. beta-D-Glucose 6-phosphate + NAD+ <=> D-Glucono-1,5-lactone 6-phosphate + NADH + H+ (R10907, EC 1.1.1.363). Catalysed by glucose-6-phosphate 1-dehydrogenase: source:FIG.
alpha-D-Glucose 6-phosphate <=> beta-D-Fructose 6-phosphate (R02740, EC 5.3.1.9). Catalysed by glucose-6-phosphate isomerase: source:FIG.
alpha-D-Glucose 6-phosphate <=> D-Fructose 6-phosphate (R13199, EC 5.3.1.9). Catalysed by glucose-6-phosphate isomerase: source:FIG.
D-Glucose 1-phosphate <=> D-Glucose 6-phosphate (R08639, EC 5.4.2.2). Catalysed by phosphomannomutase / phosphoglucomutase: source:FIG.
D-Glucose 6-phosphate <=> D-Fructose 6-phosphate (R00771, EC 5.3.1.9). Catalysed by glucose-6-phosphate isomerase: source:FIG.
Starch <=> D-Glucose 1-phosphate. Starch + Orthophosphate <=> Amylose + D-Glucose 1-phosphate (R02111, EC 2.4.1.1). Catalysed by glycogen phosphorylase: source:FIG (SIDCL21_2565), source:FIG (SIDCL21_3425); 4-alpha-glucanotransferase: source:FIG (SIDCL21_0187).
Succinate <=> Succinyl-CoA. ATP + Succinate + CoA <=> ADP + Orthophosphate + Succinyl-CoA (R00405, EC 6.2.1.5). Catalysed by succinyl-CoA synthetase beta subunit: source:FIG (SIDCL21_3118).
Succinate <=> Fumarate. Quinone + Succinate <=> Hydroquinone + Fumarate (R02164, EC 1.3.5.1). Catalysed by succinate dehydrogenase membrane anchor subunit: source:FIG (SIDCL21_2068).
beta-Citronellol <=> (R)-(+)-Citronellal. beta-Citronellol + NAD+ <=> (R)-(+)-Citronellal + NADH + H+ (R10125, EC 1.1.1.-). Catalysed by citronellol/citronellal dehydrogenase: source:FIG (SIDCL21_1662).
Aminofructose 6-phosphate <=> Iminoerythrose 4-phosphate. Aminofructose 6-phosphate + D-Ribose 5-phosphate <=> Iminoerythrose 4-phosphate + Sedoheptulose 7-phosphate (R06590, EC 2.2.1.1). Catalysed by transketolase: source:FIG.
AMP <=> ADP. ATP + AMP <=> 2 ADP (R00127, EC 2.7.4.3). Catalysed by adenylate kinase: source:FIG (SIDCL21_0323).
Sulfate <=> Adenylyl sulfate. ATP + Sulfate <=> Diphosphate + Adenylyl sulfate (R00529, EC 2.7.7.4). Catalysed by sulfate adenylyltransferase subunit 2: source:FIG (SIDCL21_2464).
L-Asparagine <=> L-Aspartate. ATP + L-Aspartate + L-Glutamine + H2O <=> AMP + Diphosphate + L-Asparagine + L-Glutamate (R00578, EC 6.3.5.4). Catalysed by asparagine synthase (glutamine-hydrolysing): source:FIG (SIDCL21_2197).
Apo-[acyl-carrier protein] <=> Acyl-carrier protein. CoA + Apo-[acyl-carrier protein] <=> Adenosine 3',5'-bisphosphate + Acyl-carrier protein (R01625, EC 2.7.8.7). Catalysed by holo-[acyl-carrier protein] synthase: source:FIG (SIDCL21_2167).
N-Acetylornithine <=> N-Acetyl-L-glutamate 5-semialdehyde. N-Acetylornithine + 2-Oxoglutarate <=> N-Acetyl-L-glutamate 5-semialdehyde + L-Glutamate (R02283, EC 2.6.1.11). Catalysed by acetylornithine/N-succinyldiaminopimelate aminotransferase: source:FIG (SIDCL21_2474).
1-(5'-Phosphoribosyl)-5-amino-4-(N-succinocarboxamide)-imidazole <=> 1-(5'-Phosphoribosyl)-5-amino-4-imidazolecarboxamide. 1-(5'-Phosphoribosyl)-5-amino-4-(N-succinocarboxamide)-imidazole <=> Fumarate + 1-(5'-Phosphoribosyl)-5-amino-4-imidazolecarboxamide (R04559, EC 4.3.2.2). Catalysed by adenylosuccinate lyase: source:FIG (SIDCL21_2592).
2-Octaprenyl-6-methoxy-1,4-benzoquinone <=> 2-Octaprenyl-3-methyl-6-methoxy-1,4-benzoquinone. 2-Octaprenyl-6-methoxy-1,4-benzoquinone + S-Adenosyl-L-methionine <=> 2-Octaprenyl-3-methyl-6-methoxy-1,4-benzoquinone + S-Adenosyl-L-homocysteine (R04990). Catalysed by demethylmenaquinone methyltransferase / 2-methoxy-6-polyprenyl-1,4-benzoquinol methylase: source:FIG.
Enzyme N6-(dihydrolipoyl)lysine + NAD+ <=> Enzyme N6-(lipoyl)lysine + NADH + H+ (R07618, EC 1.8.1.4). Catalysed by dihydrolipoyl dehydrogenase: source:FIG.
